CC (cumbof/muODE): coenzyme B biosynthesis
Organism: an organism or community that the file does not name
6 reactions and 1 gene.

1. Isocitrate:NAD+ oxidoreductase (decarboxylating) (rxn00505_c0), EC 1.1.1.87, 1.1.1.286
   NAD + Isocitrate → CO2 + NADH + 2-Oxoglutarate  (cytosol)
   Genes: CP102277_1_1964

2. (1R,2S)-1-hydroxybutane-1,2,4-tricarboxylate:NAD+ oxidoreductase (decarboxylating) (rxn01419_c0), EC 1.1.1.87, 1.1.1.286
   NAD + Homoisocitrate → CO2 + NADH + 2-Oxoadipate  (cytosol)
   Genes: CP102277_1_1964

3. (1R,2S)-1-hydroxybutane-1,2,4-tricarboxylate:NAD+ oxidoreductase (decarboxylating) (rxn03324_c0), EC 1.1.1.87, 1.1.1.286
   NAD + Homoisocitrate ⇌ H+ + NADH + Oxaloglutarate  (cytosol)
   Genes: CP102277_1_1964

4. (1R,2S)-1-hydroxybutane-1,2,4-tricarboxylate:NAD+ oxidoreductase (decarboxylating) (rxn01420_c0), EC 1.1.1.87, 1.1.1.286
   H+ + Oxaloglutarate → CO2 + 2-Oxoadipate  (cytosol)
   Genes: CP102277_1_1964

5. Isocitrate:NAD+ oxidoreductase (decarboxylating) (rxn15056_c0), EC 1.1.1.87, 1.1.1.286
   NAD + D-threo-Isocitric acid → CO2 + NADH + 2-Oxoglutarate  (cytosol)
   Genes: CP102277_1_1964

6. Isocitrate:NAD+ oxidoreductase (decarboxylating) (rxn15057_c0), EC 1.1.1.87, 1.1.1.286
   NAD + D-erythro-Isocitric acid → CO2 + NADH + 2-Oxoglutarate  (cytosol)
   Genes: CP102277_1_1964